One subsystem of AGORA2 Streptococcus mutans U138, a genome-scale metabolic model of Streptococcus mutans U138, version 2.01: 3 reactions and 4 genes.

1. Glycoaldehyde:CO2 ligase, EC 4.1.1.40
   CO2 + glycolaldehyde → H+ + 3-hydroxypyruvate  (cytosol)
   Genes: SMU60_RS01205

2. Glycerate Kinase, EC 2.7.1.165, 2.7.1.31
   ATP + D-glycerate → D-Glycerate 2-phosphate + ADP + H+  (cytosol)
   Genes: SMU60_RS06850

3. Phosphoglycolate Phosphatase, EC 3.1.3.18
   2-phosphonatoglycolate(3-) + H2O → glycolate + phosphate  (cytosol)
   Genes: I6L88_RS03245 [WP_002263190.1] or SMU60_RS08115

Genes: SMU60_RS01205, SMU60_RS06850, I6L88_RS03245, SMU60_RS08115

Subsystem: Glyoxylate and dicarboxylate metabolism